One subsystem of Pseudomonas_aeruginosa_M74707_SEED_model (liaochen1988/Source_code_for_Pseudomonas_Metabolomics_Paper), a genome-scale metabolic model of Pseudomonas aeruginosa: 3 reactions and 4 genes.
The model file names no subsystems; reactions are grouped by the subsystem or pathway that their identifiers have in BiGG, VMH, KEGG or MetaCyc, so a group may be only a fragment of its pathway.

1. S-(hydroxymethyl)glutathione dehydrogenase, EC 1.-.-.-, 1.1.1.284
   NAD + S-(Hydroxymethyl)glutathione <=> NADH + H+ + S-Formylglutathione  (cytosol_0)
   Genes: fig|287.6625.peg.1463

2. D-Fructose-1,6-bisphosphate 1-phosphohydrolase, EC 3.1.3.11
   H2O + D-fructose-1,6-bisphosphate => Phosphate + D-fructose-6-phosphate  (cytosol_0)
   Genes: fig|287.6625.peg.5626 or fig|287.6625.peg.6

3. D fructose 1 6 bisphosphate D glyceraldehyde 3 phosphate lyase glycerone phosphate forming, EC 4.1.2.13
   D-fructose-1,6-bisphosphate <=> Glycerone-phosphate + Glyceraldehyde3-phosphate  (cytosol_0)
   Genes: fig|287.6625.peg.582

Genes: fig|287.6625.peg.1463, fig|287.6625.peg.5626, fig|287.6625.peg.6, fig|287.6625.peg.582

Subsystem: Methane metabolism